One subsystem of AGORA2 Escherichia coli KTE202, a genome-scale metabolic model of Escherichia coli KTE202, version 2.01: 13 reactions and 14 genes.

reaction | equation | compartment | EC | gene rule | PMID
adenylsuccinate lyase | N6-(1,2-Dicarboxyethyl)-AMP ⇌ AMP + Fumarate | cytosol | 4.3.2.2 | (WP_000423742.1 or A15E_RS15125) or (A15E_RS15125 or WP_000423742.1) | -
adenylosuccinate lyase | (S)-2-[5-Amino-1-(5-phospho-D-ribosyl)imidazole-4-carboxamido]succinate ⇌ 5-Amino-1-(5-Phospho-D-ribosyl)imidazole-4-carboxamide + Fumarate | cytosol | 4.3.2.2 | (A15E_RS15125 or WP_000423742.1) or (WP_000423742.1 or A15E_RS15125) | -
Phosphoribosylaminoimidazolecarboxamide Formyltransferase | 10-Formyltetrahydrofolate + 5-Amino-1-(5-Phospho-D-ribosyl)imidazole-4-carboxamide ⇌ 5-Formamido-1-(5-phospho-D-ribosyl)imidazole-4-carboxamide + 5,6,7,8-Tetrahydrofolate | cytosol | 2.1.2.3 | 1181748.3.33_12.peg | -
IMP Cyclohydrolase | H2O + IMP ⇌ 5-Formamido-1-(5-phospho-D-ribosyl)imidazole-4-carboxamide | cytosol | 2.1.2.3, 3.5.4.10 | 1181748.3.33_12.peg | -
Glutamine Phosphoribosyldiphosphate Amidotransferase | L-glutamine + H2O + 5-Phospho-alpha-D-ribose 1-diphosphate → L-glutamate + Diphosphate + 5-Phospho-beta-D-ribosylamine | cytosol | 2.4.2.14 | 1181748.3.3156.peg | -
phosphoribosylglycinamide synthetase | ATP + Glycine + 5-Phospho-beta-D-ribosylamine → ADP + N1-(5-Phospho-D-ribosyl)glycinamide + H+ + phosphate | cytosol | 6.3.4.13 | 1181748.3.32.peg | -
phosphoribosylglycinamide formyltransferase, irreversible | 10-Formyltetrahydrofolate + N1-(5-Phospho-D-ribosyl)glycinamide → N2-Formyl-N1-(5-phospho-D-ribosyl)glycinamide + H+ + 5,6,7,8-Tetrahydrofolate | cytosol | 2.1.2.2 | 1181748.3.2652_4.peg or 1181748.3.3321_3.peg | -
Phosphoribosylformylglycinamidine Synthase | ATP + N2-Formyl-N1-(5-phospho-D-ribosyl)glycinamide + L-glutamine + H2O → ADP + 2-(Formamido)-N1-(5-phospho-D-ribosyl)acetamidine + L-glutamate + H+ + phosphate | cytosol | 6.3.5.3 | 1181748.3.3387_5_6.peg or 1181748.3.3387_5_6.peg | -
phosphoribosylaminoimidazole synthase | ATP + 2-(Formamido)-N1-(5-phospho-D-ribosyl)acetamidine → ADP + 5-amino-1-(5-phospho-D-ribosyl)imidazole + 2 H+ + phosphate | cytosol | 6.3.3.1 | 1181748.3.3320_8.peg | -
Phosphoribosylaminoimidazole carboxylase | 5-amino-1-(5-phospho-D-ribosyl)imidazole + ATP + Bicarbonate → 5-amino-1-(5-phospho-D-ribosyl)imidazole-4-carboxylate + ADP + H+ + phosphate | cytosol | 4.1.1.21 | 1181748.3.1126_9.peg | -
phosphoribosylaminoimidazolesuccinocarboxamide synthase | 5-amino-1-(5-phospho-D-ribosyl)imidazole-4-carboxylate + L-aspartate + ATP → (S)-2-[5-Amino-1-(5-phospho-D-ribosyl)imidazole-4-carboxamido]succinate + ADP + H+ + phosphate | cytosol | 6.3.2.6 | 1181748.3.3296_10.peg | -
GAR transformylase-T | ATP + Formate + N1-(5-Phospho-D-ribosyl)glycinamide → ADP + N2-Formyl-N1-(5-phospho-D-ribosyl)glycinamide + H+ + phosphate | cytosol | 2.1.2.- | WP_000173461.1 or A15E_RS11145 | -
Insosine Kinase | ATP + Inosine → ADP + H+ + IMP | cytosol | 2.7.1.73 | A15E_RS18505 | -

Genes: WP_000423742.1, A15E_RS15125, 1181748.3.33_12.peg, 1181748.3.1126_9.peg, 1181748.3.2652_4.peg, 1181748.3.3321_3.peg, WP_000173461.1, A15E_RS11145, 1181748.3.3156.peg, A15E_RS18505, 1181748.3.32.peg, 1181748.3.3320_8.peg, 1181748.3.3296_10.peg, 1181748.3.3387_5_6.peg

Subsystem: Purine synthesis